bin7.mdl (vicru93/Community-scale-metabolic-modelling-in-AD): Glyoxylate and dicarboxylate metabolism
Organism: an organism or community that the file does not name
6 reactions and 16 genes.
The model file names no subsystems; reactions are grouped by the subsystem or pathway that their identifiers have in BiGG, VMH, KEGG or MetaCyc, so a group may be only a fragment of its pathway.

1. (R)-Glycerate:NAD+ oxidoreductase, EC 1.1.1.60
   NAD + Glycerate <-> NADH + H+ + Tartronate semialdehyde  (cytosol)
   Genes: bin7.fa_assembly.RAST.CDS.279 and bin7.fa_assembly.RAST.CDS.1062 and bin7.fa_assembly.RAST.CDS.279_mRNA and bin7.fa_assembly.RAST.CDS.1062_mRNA

2. hydroxypyruvate aldose-ketose-isomerase, EC 5.3.1.22
   Hydroxypyruvate <-> Tartronate semialdehyde  (cytosol)
   Genes: bin7.fa_assembly.RAST.CDS.140 and bin7.fa_assembly.RAST.CDS.1736 and bin7.fa_assembly.RAST.CDS.140_mRNA and bin7.fa_assembly.RAST.CDS.1736_mRNA

3. (R)-Glycerate:NADP+ oxidoreductase, EC 1.1.1.60
   NADP + Glycerate <-> NADPH + H+ + Tartronate semialdehyde  (cytosol)
   Genes: bin7.fa_assembly.RAST.CDS.279 and bin7.fa_assembly.RAST.CDS.1062 and bin7.fa_assembly.RAST.CDS.279_mRNA and bin7.fa_assembly.RAST.CDS.1062_mRNA

4. hydrogen-peroxide:hydrogen-peroxide oxidoreductase, EC 1.11.1.6, 1.11.1.21
   2 H2O + O2 -> 2 H2O2  (cytosol)
   Genes: bin7.fa_assembly.RAST.CDS.342 and bin7.fa_assembly.RAST.CDS.1579 and bin7.fa_assembly.RAST.CDS.342_mRNA and bin7.fa_assembly.RAST.CDS.1579_mRNA

5. 4-hydroxy-2-oxoglutarate glyoxylate-lyase (pyruvate-forming), EC 4.1.3.42, 4.1.3.16
   4-Hydroxy-2-oxoglutarate <-> Pyruvate + Glyoxalate  (cytosol)
   Genes: bin7.fa_assembly.RAST.CDS.636 and bin7.fa_assembly.RAST.CDS.372

6. aldehyde dehydrogenase (glyoxylate, NAD)
   H2O + NAD + Glyoxalate <-> NADH + 2 H+ + Oxalate  (cytosol)
   Genes: bin7.fa_assembly.RAST.CDS.1638_mRNA and bin7.fa_assembly.RAST.CDS.1638

Genes: bin7.fa_assembly.RAST.CDS.279, bin7.fa_assembly.RAST.CDS.1062, bin7.fa_assembly.RAST.CDS.279_mRNA, bin7.fa_assembly.RAST.CDS.1062_mRNA, bin7.fa_assembly.RAST.CDS.140, bin7.fa_assembly.RAST.CDS.1736, bin7.fa_assembly.RAST.CDS.140_mRNA, bin7.fa_assembly.RAST.CDS.1736_mRNA, bin7.fa_assembly.RAST.CDS.1638_mRNA, bin7.fa_assembly.RAST.CDS.1638, bin7.fa_assembly.RAST.CDS.342, bin7.fa_assembly.RAST.CDS.1579, bin7.fa_assembly.RAST.CDS.342_mRNA, bin7.fa_assembly.RAST.CDS.1579_mRNA, bin7.fa_assembly.RAST.CDS.636, bin7.fa_assembly.RAST.CDS.372